One subsystem of Path2Models BMID000000142820, a genome-scale metabolic model of Thalassolituus oleivorans MIL-1: 3 reactions and 4 genes.
The model assigns no subsystems; reactions are grouped by the KEGG pathway of their KEGG reaction, so a group may be only a fragment of its pathway. Arrows are two-way because the pipeline did not curate directions.

1. alpha-D-Glucose 1-phosphate 1,6-phosphomutase, EC 5.4.2.10, 5.4.2.2, 5.4.2.5, 5.4.2.6, 5.4.2.8
   alpha-D-glucose 6-phosphate(2-) ⇌ alpha-D-glucose 1-phosphate(2-)  (intracellular)
   Genes: TOL_RS19200 or pgm

2. UTP:alpha-D-glucose-1-phosphate uridylyltransferase, EC 2.7.7.9
   H(+) + diphosphate(3-) + UDP-D-glucose(2-) ⇌ H(+) + UTP (3-) + alpha-D-glucose 1-phosphate(2-)  (intracellular)
   Genes: galU

3. UDP-glucose 4-epimerase, EC 5.1.3.2
   UDP-D-glucose(2-) ⇌ UDP-alpha-D-galactose  (intracellular)
   Genes: galE

Genes: TOL_RS19200, pgm, galU, galE

Subsystem: Galactose metabolism